One subsystem of Lactobacillus plantarum strain Nizo2258 (Tjmoutinho/Lactobacillus), a genome-scale metabolic model of Lactiplantibacillus plantarum: 15 reactions and 15 genes.
The model file names no subsystems; reactions are grouped by the subsystem or pathway that their identifiers have in BiGG, VMH, KEGG or MetaCyc, so a group may be only a fragment of its pathway.

1. 5-Amino-2-oxopentanoate:2-oxoglutarate aminotransferase, EC 2.6.1.9
   2-Oxoglutarate + L-histidinol-phosphate ⇌ L-Glutamate + imidazole acetol-phosphate  (cytosol)
   Genes: 1590_._233_._peg_._22

2. N-Formimino-L-glutamate formiminohydrolase, EC 3.5.3.8
   L-Glutamate + Formamide → H2O + N-Formimino-L-glutamate  (cytosol)
   Genes: 1590_._233_._peg_._2223

3. 5-Formiminotetrahydrofolate:L-glutamate N-formiminotransferase, EC 2.1.2.5
   L-Glutamate + 5-Formiminotetrahydrofolate ⇌ Tetrahydrofolate + N-Formimino-L-glutamate  (cytosol)
   Genes: 1590_._233_._peg_._1722

4. 1-(5-phospho-D-ribosyl)-ATP:diphosphate phospho-alpha-D-ribosyl-transferase, EC 2.4.2.17
   ATP + PRPP → PPi + H+ + Phosphoribosyl-ATP  (cytosol)
   Genes: 1590_._233_._peg_._13

5. Phosphoribosyl-ATP pyrophosphohydrolase, EC 3.6.1.31
   H2O + Phosphoribosyl-ATP → PPi + 2 H+ + Phosphoribosyl-AMP  (cytosol)
   Genes: 1590_._233_._peg_._20 and 1590_._233_._peg_._21

6. 1-(5-phospho-D-ribosyl)-AMP 1,6-hydrolase, EC 3.5.4.19
   H2O + Phosphoribosyl-AMP ⇌ phosphoribosylformiminoaicar-phosphate  (cytosol)
   Genes: 1590_._233_._peg_._20 and 1590_._233_._peg_._21

7. N-(5'-Phospho-D-ribosylformimino)-5-amino-1- (5''-phospho-D-ribosyl)-4-imidazolecarboxamide ketol-isomerase, EC 5.3.1.16
   H+ + phosphoribosylformiminoaicar-phosphate ⇌ phosphoribulosylformimino-AICAR-phosphate  (cytosol)
   Genes: 1590_._233_._peg_._18

8. Imidazole-glycerol-3-phosphate synthase, EC 2.4.2.-, 4.1.3.-, 4.3.2.10
   L-Glutamine + phosphoribulosylformimino-AICAR-phosphate → L-Glutamate + 2 H+ + D-erythro-imidazol-glycerol-phosphate + AICAR  (cytosol)
   Genes: 1590_._233_._peg_._19

9. D-erythro-1-(Imidazol-4-yl)glycerol 3-phosphate hydro-lyase, EC 4.2.1.19
   D-erythro-imidazol-glycerol-phosphate → H2O + imidazole acetol-phosphate  (cytosol)
   Genes: 1590_._233_._peg_._16 or 1590_._233_._peg_._1325

10. L-Histidinol-phosphate phosphohydrolase, EC 3.1.3.15
   H2O + L-histidinol-phosphate → Phosphate + L-Histidinol  (cytosol)
   Genes: 1590_._233_._peg_._12

11. L-Histidinol:NAD+ oxidoreductase, EC 1.1.1.23
   NAD + L-Histidinol ⇌ NADH + H+ + L-Histidinal  (cytosol)
   Genes: 1590_._233_._peg_._15 or 1590_._233_._peg_._15

12. L-Histidinal:NAD+ oxidoreductase, EC 1.1.1.23
   H2O + NAD + L-Histidinal → NADH + 2 H+ + L-Histidine  (cytosol)
   Genes: 1590_._233_._peg_._15 or 1590_._233_._peg_._15

13. beta-Alanyl-N(pai)-methyl-L-histidine hydrolase, EC 3.4.13.20, 3.4.13.5
   H2O + Anserine ⇌ beta-Alanine + 1-Methylhistidine  (cytosol)
   Genes: 1590_._233_._peg_._294

14. N-Formyl-L-aspartate amidohydrolase, EC 3.5.1.15, 3.5.1.8
   H2O + N-Formyl-L-aspartate ⇌ L-Aspartate + Formate  (cytosol)
   Genes: 1590_._233_._peg_._2303

15. Imidazole acetaldehyde:NAD+ oxidoreductase, EC 1.2.1.3
   H2O + NAD + Imidazole acetaldehyde → NADH + 2 H+ + 4-Imidazoleacetate  (cytosol)
   Genes: 1590_._233_._peg_._2521

Subsystem: Histidine metabolism